One subsystem of AGORA2 Enterococcus faecium E1039, a genome-scale metabolic model of Enterococcus faecium E1039, version 2.01: 5 reactions and 6 genes.

1. L-Glutamate 5-Semialdehyde Dehydratase (Spontaneous)
   L-Glutamate 5-semialdehyde => 1-Pyrroline-5-carboxylate + H2O + H+  (cytosol)
   Rhea 28237; KEGG R03314; MetaNetX MNXR99897

2. Glycine Amidinotransferase, Cytosolic, EC 2.1.4.1
   L-arginine + Glycine <=> guanidinoacetic acid + Ornithine  (cytosol)
   Genes: EFME1039_RS12345
   MetaNetX MNXR100312

3. ornithine carbamoyltransferase, EC 2.1.3.3
   Carbamoyl phosphate + Ornithine <=> L-citrulline + H+ + phosphate  (cytosol)
   Genes: 645663.4.1266_21.peg
   MetaNetX MNXR51003

4. L Citrulline N5 carbamoyldihydrolase
   L-citrulline + H2O + 2 H+ => CO2 + Ammonium + Ornithine  (cytosol)
   Genes: EFME1039_RS09045 or WP_002295271.1

5. Ornithine Decarboxylase, EC 4.1.1.17
   H+ + Ornithine => CO2 + Putrescine  (cytosol)
   Genes: EFME1039_RS12450 or lysA
   Rhea 22967; KEGG R00670; MetaNetX MNXR102209

Genes: EFME1039_RS09045, WP_002295271.1, EFME1039_RS12345, 645663.4.1266_21.peg, EFME1039_RS12450, lysA

Subsystem: Urea cycle